KBase model GCF_000025885.1: Fatty Acid Degradation
Organism: Aminobacterium colombiense DSM 12261
3 reactions and 1 gene.
The model file names no subsystems; reactions are grouped by the subsystem or pathway that their identifiers have in BiGG, VMH, KEGG or MetaCyc, so a group may be only a fragment of its pathway.

1. Acetyl-CoA:acetyl-CoA C-acetyltransferase (rxn00178_c0), EC 2.3.1.9
   2 Acetyl-CoA ⇌ CoA + Acetoacetyl-CoA  (cytosol)
   Genes: AMICO_RS06160 or AMICO_RS06160

2. Fatty acid oxidation (double bond on odd num. carbon), peroxisomal (rxn09471_c0)
   6 NADH + 7 Acetyl-CoA + 5 H2O2 + 7 H+ → 6 H2O + 6 NAD + 5 O2 + 6 CoA + Tetradecenoyl-CoA  (cytosol)

3. Fatty acid oxidation (double bond on odd num. carbon), peroxisomal (rxn09467_c0)
   8 NADH + 9 Acetyl-CoA + 7 H2O2 + 9 H+ → 8 H2O + 8 NAD + 7 O2 + 8 CoA + Octadecenoyl-CoA  (cytosol)